One subsystem of AGORA2 Escherichia coli IAI39, a genome-scale metabolic model of Escherichia coli IAI39, version 2.01: 19 reactions and 29 genes.

reaction | equation | compartment | EC | gene rule | PMID
5aizc decarboxylase | 5-amino-1-(5-phospho-D-ribosyl)imidazole-4-carboxylate + H+ → 5-amino-1-(5-phospho-D-ribosyl)imidazole + CO2 | cytosol | 4.1.1.21 | (ECIAI39_0486 and ECIAI39_0485) or ECIAI39_0485 or ECIAI39_0486 | -
5-Hydroxyisourate amidohydrolase | 5-Hydroxyisourate + H2O ⇌ 5-Hydroxy-2-oxo-4-ureido-2,5-dihydro-1H-imidazole-5-carboxylate + H+ | cytosol | - | ECIAI39_2101 or YP_002408064.1 | -
Adenosine Deaminase | Adenosine + H2O + H+ → Inosine + Ammonium | cytosol | 3.5.4.4 | ECIAI39_1434 or YP_002407439.1 | -
Purine-Nucleoside Phosphorylase (Inosine) | Inosine + phosphate ⇌ Hypoxanthine + alpha-D-Ribose 1-phosphate | cytosol | 2.4.2.1, 2.4.2.15 | (YP_002410761.1 or ECIAI39_4916 or YP_002408500.1) or ECIAI39_2550 | -
Purine-Nucleoside Phosphorylase (Deoxyinosine) | Deoxyinosine + phosphate ⇌ 2-Deoxy-D-ribose 1-phosphate + Hypoxanthine | cytosol | 2.4.2.1, 2.4.2.4 | (YP_002408500.1 or YP_002410761.1 or ECIAI39_4916) or ECIAI39_2550 | -
Purine-Nucleoside Phosphorylase (Deoxyadenosine) | 2-deoxyadenosine + phosphate ⇌ 2-Deoxy-D-ribose 1-phosphate + Adenine | cytosol | 2.4.2.1 | (YP_002408500.1 or YP_002410761.1 or ECIAI39_4916) or ECIAI39_2550 | -
Purine-Nucleoside Phosphorylase (Deoxyguanosine) | Deoxyguanosine + phosphate ⇌ 2-Deoxy-D-ribose 1-phosphate + Guanine | cytosol | 2.4.2.1, 2.4.2.4 | (YP_002410761.1 or ECIAI39_4916 or YP_002408500.1) or ECIAI39_2550 | -
Guanine Deaminase | Guanine + H2O + H+ → Ammonium + Xanthine | cytosol | 3.5.4.3 | (YP_002409221.1 or ECIAI39_3298) or (YP_002407439.1 or ECIAI39_1434) | -
Xanthine phosphoribosyltransferase, reversible | Diphosphate + Xanthosine 5-phosphate ⇌ 5-Phospho-alpha-D-ribose 1-diphosphate + Xanthine | cytosol | 2.4.2.22, 2.4.2.8 | ECIAI39_0125 or (ECIAI39_0413 or YP_002406447.1) | -
Xanthine:NAD+ Oxidoreductase | H2O + NAD+ + Xanthine → H+ + NADH + Urate | cytosol | 1.17.1.4 | ECIAI39_3282 and ECIAI39_3283 and ECIAI39_3281 | -
Purine-Nucleoside Phosphorylase (Guanosine) | Guanosine + phosphate ⇌ Guanine + alpha-D-Ribose 1-phosphate | cytosol | 2.4.2.1, 2.4.2.15 | (ECIAI39_4916 or YP_002410761.1 or YP_002408500.1) or ECIAI39_2550 | -
adenosine hydrolase | Adenosine + H2O → Adenine + D-ribose | cytosol | 3.2.2.8 | ECIAI39_0031 or ECIAI39_2302 | -
allantoinase | Allantoin + H2O → allantoate + H+ | cytosol | 3.5.2.5 | YP_002406506.1 or ECIAI39_0475 | -
Allantoate amidinohydrolase | allantoate + H2O ⇌ (-)-Ureidoglycolate + Urea | cytosol | 3.5.3.4 | YP_002406718.1 | -
Ureidoglycine aminohydrolase | H2O + Ureidoglycine ⇌ Ammonium + (-)-Ureidoglycolate | cytosol | 3.5.3.26 | YP_002406510.1 | -
ureidoglycolate dehydrogenase | NAD+ + (-)-Ureidoglycolate → H+ + NADH + Oxalureate | cytosol | 1.1.1.154 | (ECIAI39_0480 or YP_002406511.1) or (ECIAI39_0480 or YP_002406511.1) | -
(S)-urdglyc[c]:nad[c]P+ oxidoreductase | NADP+ + (-)-Ureidoglycolate ⇌ H+ + NADPH + Oxalureate | cytosol | 1.1.1.154 | (YP_002406511.1 or ECIAI39_0480) or (ECIAI39_0480 or YP_002406511.1) | -
allantoate amidinohydrolase decarboxylating | allantoate + H2O + 2 H+ → CO2 + Ammonium + Ureidoglycine | cytosol | 3.5.3.9 | YP_002406510.1 | -
5-Nucleotidase (IMP) | H2O + IMP → Inosine + phosphate | cytosol | 3.1.3.5, 3.1.3.99 | ECIAI39_3052 or ECIAI39_3048 or ECIAI39_3051 | -

Subsystem: Purine catabolism